Alanine and Aspartate Metabolism in Escherichia coli str. K-12 substr. MG1655
Subsystem of iDJ1518 (MetaSys-LISBP/ethanolamine_metabolism), a genome-scale metabolic model of Escherichia coli str. K-12 substr. MG1655. It holds 9 reactions and 13 genes.
The model file names no subsystems; reactions are grouped by the subsystem or pathway that their identifiers have in BiGG, VMH, KEGG or MetaCyc, so a group may be only a fragment of its pathway.

reaction | equation | compartment | EC | gene rule | PMID
Alanine racemase | L-Alanine <-> D-Alanine | cytosol | 5.1.1.1 | dadX or alr | -
D-Amino acid dehydrogenase | D-Alanine + FAD + H2O -> FADH2 + Ammonium + Pyruvate | cytosol | 1.4.99.1 | dadA | -
L-alanine transaminase | 2-Oxoglutarate + L-Alanine <-> L-Glutamate + Pyruvate | cytosol | 2.6.1.2 | alaA or alaC | -
Aspartate transaminase | 2-Oxoglutarate + L-Aspartate <-> L-Glutamate + Oxaloacetate | cytosol | 2.6.1.1 | aspC or tyrB | -
L-asparaginase | L-Asparagine + H2O -> L-Aspartate + Ammonium | periplasm | 3.5.1.1, 3.5.1.38, 3.5.5.4 | ansB | -
L-asparaginase | L-Asparagine + H2O -> L-Aspartate + Ammonium | cytosol | 3.5.1.1, 3.5.1.38, 3.5.5.4 | ansA or iaaA | -
Asparagine synthase (glutamine-hydrolysing) | L-Aspartate + ATP + L-Glutamine + H2O -> AMP + L-Asparagine + L-Glutamate + H+ + Diphosphate | cytosol | 6.3.5.4 | asnB | -
Asparagine synthetase | L-Aspartate + ATP + Ammonium -> AMP + L-Asparagine + H+ + Diphosphate | cytosol | 6.3.1.1, 6.3.5.4 | asnA or asnB | -
L-aspartase | L-Aspartate -> Fumarate + Ammonium | cytosol | 4.3.1.1 | aspA | -

Genes: dadX, alr, alaA, alaC, ansA, iaaA, ansB, asnB, asnA, aspA, aspC, tyrB, dadA